Arginine and proline metabolism - Pontibacillus sp. ALD_SL1
KEGG pathway pona00330
Organism: Pontibacillus sp. ALD_SL1 (Prokaryotes > Bacteria > Bacilli > Pontibacillus)
Genes are placed on KEGG's reference pathway by orthology. The organism may not use every step.
Only part of this genome's gene assignments is listed here.
Class: Metabolism > Amino acid metabolism

Proline metabolism (module M00972, complete in this genome)
Step 1: L-Ornithine <=> L-Glutamate 5-semialdehyde. L-Ornithine + 2-Oxoglutarate <=> L-Glutamate 5-semialdehyde + L-Glutamate (R00667, EC 2.6.1.13). Catalysed by ornithine--oxo-acid transaminase: IMZ31_04140.
Step 2: L-Glutamate 5-semialdehyde <=> (S)-1-Pyrroline-5-carboxylate. L-Glutamate 5-semialdehyde <=> (S)-1-Pyrroline-5-carboxylate + H2O (R03314). Non-enzymatic.
Step 3: (S)-1-Pyrroline-5-carboxylate <=> L-Proline. L-Proline + NAD+ <=> (S)-1-Pyrroline-5-carboxylate + NADH + H+ (R01248, EC 1.5.1.2). Catalysed by pyrroline-5-carboxylate reductase: proC (IMZ31_10690), proC (IMZ31_18200). Alternatively: L-Proline + NADP+ <=> (S)-1-Pyrroline-5-carboxylate + NADPH + H+ (R01251, EC 1.5.1.2). Catalysed by pyrroline-5-carboxylate reductase: proC.
Step 4: L-Proline => (S)-1-Pyrroline-5-carboxylate. Reaction R01253.

Further reactions
  Agmatine => Putrescine. Agmatine + H2O <=> Putrescine + Urea (R01157, EC 3.5.3.11). Catalysed by agmatinase: speB (IMZ31_17750).
  L-Glutamate => L-Glutamyl 5-phosphate. ATP + L-Glutamate <=> ADP + L-Glutamyl 5-phosphate (R00239, EC 2.7.2.11). Catalysed by glutamate 5-kinase: proB (IMZ31_10685).
  L-Glutamate 5-semialdehyde => L-Glutamate. L-Glutamate 5-semialdehyde + NADP+ + H2O <=> L-Glutamate + NADPH + H+ (R13148, EC 1.2.1.88). Catalysed by 1-pyrroline-5-carboxylate dehydrogenase: pruA (IMZ31_15605).
  L-Arginine => L-Ornithine. L-Arginine + H2O <=> L-Ornithine + Urea (R00551, EC 3.5.3.1). Catalysed by arginase: rocF (IMZ31_01025).
  L-Glutamate 5-semialdehyde => L-Glutamate. L-Glutamate 5-semialdehyde + NAD+ + H2O <=> L-Glutamate + NADH + H+ (R00245, EC 1.2.1.88). Catalysed by 1-pyrroline-5-carboxylate dehydrogenase: pruA.
  (S)-1-Pyrroline-5-carboxylate => L-Glutamate. (S)-1-Pyrroline-5-carboxylate + NAD+ + 2 H2O <=> L-Glutamate + NADH + H+ (R00707, EC 1.2.1.88). Catalysed by 1-pyrroline-5-carboxylate dehydrogenase: pruA.
  L-1-Pyrroline-3-hydroxy-5-carboxylate => Hydroxyproline. Hydroxyproline + NAD+ <=> L-1-Pyrroline-3-hydroxy-5-carboxylate + NADH + H+ (R03291, EC 1.5.1.2). Catalysed by pyrroline-5-carboxylate reductase: proC.
  L-1-Pyrroline-3-hydroxy-5-carboxylate => Hydroxyproline. Hydroxyproline + NADP+ <=> L-1-Pyrroline-3-hydroxy-5-carboxylate + NADPH + H+ (R03293, EC 1.5.1.2). Catalysed by pyrroline-5-carboxylate reductase: proC.
  L-4-Hydroxyglutamate semialdehyde => L-erythro-4-Hydroxyglutamate. L-erythro-4-Hydroxyglutamate + NADH + H+ <=> L-4-Hydroxyglutamate semialdehyde + NAD+ + H2O (R05051, EC 1.2.1.88). Catalysed by 1-pyrroline-5-carboxylate dehydrogenase: pruA.
  L-erythro-4-Hydroxyglutamate => (4R)-4-Hydroxy-2-oxoglutarate. L-erythro-4-Hydroxyglutamate + 2-Oxoglutarate <=> (4R)-4-Hydroxy-2-oxoglutarate + L-Glutamate (R05052, EC 2.6.1.1). Catalysed by aspartate aminotransferase: IMZ31_09940.
  L-erythro-4-Hydroxyglutamate => (4R)-4-Hydroxy-2-oxoglutarate. D-Aspartate + (4R)-4-Hydroxy-2-oxoglutarate <=> Oxaloacetate + L-erythro-4-Hydroxyglutamate (R05053, EC 2.6.1.21). Catalysed by D-alanine transaminase: dat (IMZ31_03435).
  L-1-Pyrroline-3-hydroxy-5-carboxylate => L-erythro-4-Hydroxyglutamate. L-1-Pyrroline-3-hydroxy-5-carboxylate + NAD+ + 2 H2O <=> L-erythro-4-Hydroxyglutamate + NADH + H+ (R04444, EC 1.2.1.88). Catalysed by 1-pyrroline-5-carboxylate dehydrogenase: pruA.
  L-1-Pyrroline-3-hydroxy-5-carboxylate => L-erythro-4-Hydroxyglutamate. L-1-Pyrroline-3-hydroxy-5-carboxylate + NADP+ + 2 H2O <=> L-erythro-4-Hydroxyglutamate + NADPH + H+ (R04445, EC 1.2.1.88). Catalysed by 1-pyrroline-5-carboxylate dehydrogenase: pruA.

Modules complete in this genome
  Proline biosynthesis, glutamate => proline (M00015)
  Proline metabolism (M00972)
